Exchange and demand reactions in an organism or community that the file does not name
Subsystem of SRR9274944.asm1 (Gibbons-Lab/2021_microbiome_course_data), a genome-scale metabolic model of an organism or community that the file does not name. It holds 217 reactions.

Boundary reactions, cytosol, leaves the system: Lipoate (protein bound); (2R,4S)-2-methyl-2,3,3,4-tetrahydroxytetrahydrofuran.
Boundary reactions, extracellular space, both ways: (R)-Propane-1,2-diol; (S)-Propane-1,2-diol; 1,4-alpha-D-glucan; 2,5-diketo-D-gluconate; 2-Dehydro-D-gluconate; N 2 methyl 3 5 dinitrophenyl 4 methyl 3 5 dinitroaniline; 2 methylpropanoic acid; N N bis 3 5 dinitrotolyl amine; 3 AMP; 3 CMP; Guanosine 3 phosphate; 3 methylbutanoic acid; 3 UMP; 4-Aminobutanoate; 4-Amino-5-hydroxymethyl-2-methylpyrimidine; 4-Hydroxy-benzyl alcohol; Trans 4 Hydroxy L proline; 5-Dehydro-D-gluconate; 5-Methylthio-D-ribose; L-alanine-D-glutamate-meso-2,6-diaminoheptanedioate-D-alanine; 3 Hydroxy 4Z decenic acid; D-Arabitol; L Arabinitol; L Arabinitol; Acetoacetate; Acetaldehyde; N-Acetyl-D-glucosamine; N-Acetyl-D-mannosamine; N-Acetylneuraminate; R Acetoin; Adenine; 2-Oxoglutarate; Beta-Alanine; Ala L asp L; Ala L glu L; D-Alanine; L-Alanine; AMP; N-Acetyl-D-glucosamine(anhydrous)N-Acetylmuramic acid; L-Arabinose; Arbutin; L-Arginine; L-Asparagine; D-Aspartate; L-Aspartate; Biotin; Benzoate; Benzaldehyde; Benzyl alcohol; Calcium; L-Carnosine; Cellobiose; Cys Gly; Choline; Citrate; Chloride; CMP; CO2; Carbon monoxide; Co2+; Copper; L-Cysteine; Deoxycytidine; Dextrin; Deoxyribose; Enterochelin; Ethanolamine; Fe2+; Iron (Fe3+); Ferrypyoverdine P putida KT2440 specific; Fe-enterobactin; Folate; D-Fructose; L-fuculose; D-Glucose 1-phosphate; Sn-Glycero-3-phosphocholine; Sn-Glycero-3-phosphoethanolamine; Glycerophosphoglycerol; Glycerophosphoserine; Beta D-Galactose; D-Galactose; Galactomannan(n=4 repeat units mannose, alpha-1,4 man); Galactomannan(n=6 repeat units mannose, alpha-1,4 man); D-Glucosamine; Glycolaldehyde; D-Glucose; Alpha D-glucose; D Gluconate; D-Gluconate; D-Glucarate; L-Glutamine; L-Glutamate; Beta-1,3/1,4-glucan (Barley, n=4, Glc beta1->3,4 Glc); Beta-1,3/1,4-glucan (Barley, n=6, Glc beta1->3,4 Glc); Glutarate; Gly asn L; Gly asp L; Glycine; Gly glu L; Gly pro L C7H12N2O3; D-Glyceraldehyde; Glycerol 2-phosphate; Glycerol 3-phosphate; Glycerol; Glycolate; GMP; Guanosine; Reduced glutathione; Guanine; H2O; Hydrogen sulfide; H+; L-Histidine; Hydroquinone; Hypoxanthine; Isobutanol; L-Idonate; L-Isoleucine; Myo-Inositol; Iron bound extracellular staphyloferrin A; Iron bound extracellular staphyloferrin B; Potassium; Lactose; L-Leucine; Lipoate; Laminaribiose; L-Lysine; D-Malate; Maltose; Maltoheptaose; Maltohexaose; Maltotriose; Maltotetraose; D-Mannose; Melibiose; Methanol; Met L ala L C8H16N2O3S; D-Methionine; L-Methionine; L methionine R oxide; L Methionine S oxide; Magnesium; S-Methyl-L-methionine; Manganese; D-Mannitol 1-phosphate; D-Mannitol; Molybdate; Methanesulfonate; Ammonium; NMN.
Boundary reactions, extracellular space, both ways: Nitrite; Nitrate; O2; Octadecenoate (n-C18:1); Ornithine; Oxalate; Phenylacetaldehyde; Phenethylamine; L-Phenylalanine; Phosphate; Propionate (n-C3:0); Propanoyl phosphate; Diphosphate; Phosphonate; L-Proline; Proline-histidine-glutamine tripeptide; O-Phospho-L-serine; Putrescine; Pyoverdine P putida specific; Alpha-D-Ribose 5-phosphate; Raffinose; Ribitol; D-Ribose; Riboflavin C17H20N4O6; L-Rhamnose; Sulfur; Salmochelin-S4; Salmochelin-S4-Fe-III; D-Sorbitol; D-Serine; L-Serine; Serine-glutamine-glycine tripeptide; Shikimate; Sulfite; Sulfate; Spermidine; Starch; Staphyloferrin A; Staphyloferrin B; Succinate; Sucrose; L-tartrate; Tetrathionate; Thiamin; L-Threonine; L-Threonine O-3-phosphate; 2 4 6 Trinitrotoluene; Trehalose; L-Tryptophan; Thiosulfate; L-Tyrosine; Undecaprenyl diphosphate; Undecaprenyl phosphate; UMP; Uracil; Urate; Urea; Uridine; L-Valine; Xanthine; Xylotriose; D-Xylose; Xylan (4 backbone units, 1 glcur side chain); Xylobiose; Zinc.